Pathway: Lysine biosynthesis - Desulfurococcus amylolyticus DSM 16532
KEGG pathway dfd00300
Organism: Desulfurococcus amylolyticus DSM 16532 (Prokaryotes > Archaea > Thermoproteota > Desulfurococcus)
Genes are placed on KEGG's reference pathway by orthology. The organism may not use every step.
Class: Metabolism > Amino acid metabolism

Reactions
* 2-Oxoadipate <=> L-2-Aminoadipate. L-2-Aminoadipate + 2-Oxoglutarate <=> 2-Oxoadipate + L-Glutamate (R01939, EC 2.6.1.39). Catalysed by 2-aminoadipate transaminase: Desfe_0370, Desfe_0841.
* L-Aspartate 4-semialdehyde => (2S,4S)-4-Hydroxy-2,3,4,5-tetrahydrodipicolinate. L-Aspartate 4-semialdehyde + Pyruvate <=> (2S,4S)-4-Hydroxy-2,3,4,5-tetrahydrodipicolinate + H2O (R10147, EC 4.3.3.7). Catalysed by 4-hydroxy-tetrahydrodipicolinate synthase: Desfe_1213.
* N-Succinyl-LL-2,6-diaminoheptanedioate => LL-2,6-Diaminoheptanedioate. N-Succinyl-LL-2,6-diaminoheptanedioate + H2O <=> Succinate + LL-2,6-Diaminoheptanedioate (R02734, EC 3.5.1.18). Catalysed by succinyl-diaminopimelate desuccinylase: Desfe_0731, Desfe_1077.
